model_lpl_bit (BioSystemsUM/merlinv4_paper): Glycine and Serine Metabolism
Organism: Lactiplantibacillus plantarum WCFS1
4 reactions and 7 genes.
The model file names no subsystems; reactions are grouped by the subsystem or pathway that their identifiers have in BiGG, VMH, KEGG or MetaCyc, so a group may be only a fragment of its pathway.

- 3-Phospho-D-glycerate + NAD+ -> H+ + 3-Phosphohydroxypyruvate + NADH in the cytosol. 3pg_c + nad_c → 3php_c + h_c + nadh_c (EC 1.1.1.95), encoded by lp_0203 or lp_2790 or lp_0785.
- L-Glutamate + 3-Phosphohydroxypyruvate -> O-Phospho-L-serine + 2-Oxoglutarate in the cytosol. 3php_c + glu__L_c → akg_c + pser__L_c (EC 2.6.1.52), encoded by lp_0204.
- L-Serine -> Pyruvate + Ammonium in the cytosol. ser__L_c → nh4_c + pyr_c (EC 4.3.1.15, 4.3.1.19, 4.3.1.17), encoded by lp_0505 and lp_0506.
- L-Serine + 5,6,7,8-Tetrahydrofolate <-> H2O + Glycine + 5,10-Methylenetetrahydrofolate in the cytosol. ser__L_c + thf_c ⇌ gly_c + h2o_c + mlthf_c (EC 2.1.2.1), encoded by lp_2375.

Genes: lp_0203, lp_2790, lp_0785, lp_0204, lp_0505, lp_0506, lp_2375